Cardiolipin Biosynthesis CL(a-13:0/i-16:0/i-21:0/18:2(9Z,11Z))[rac] (PW540578)

Organism: Mus musculus
Category: Metabolic
Propagated by homology from PW456056

Description
Cardiolipin (CL) is an important component of the inner mitochondrial membrane where it constitutes about 20% of the total lipid composition. It is essential for the optimal function of numerous enzymes that are involved in mitochondrial energy metabolism (Wikipedia). Cardiolipin biosynthesis occurs mainly in the mitochondria, but there also exists an alternative synthesis route for CDP-diacylglycerol that takes place in the endoplasmic reticulum. This second route may supplement this pathway. All membrane-localized enzymes are coloured dark green in the image. First, dihydroxyacetone phosphate (or glycerone phosphate) from glycolysis is used by the cytosolic enzyme glycerol-3-phosphate dehydrogenase [NAD(+)] to synthesize sn-glycerol 3-phosphate. Second, the mitochondrial outer membrane enzyme glycerol-3-phosphate acyltransferase esterifies an acyl-group to the sn-1 position of sn-glycerol 3-phosphate to form 1-acyl-sn-glycerol 3-phosphate (lysophosphatidic acid or LPA). Third, the enzyme 1-acyl-sn-glycerol-3-phosphate acyltransferase converts LPA into phosphatidic acid (PA or 1,2-diacyl-sn-glycerol 3-phosphate) by esterifying an acyl-group to the sn-2 position of the glycerol backbone. PA is then transferred to the inner mitochondrial membrane to continue cardiolipin synthesis. Fourth, magnesium-dependent phosphatidate cytidylyltransferase catalyzes the conversion of PA into CDP-diacylglycerol. Fifth, CDP-diacylglycerol--glycerol-3-phosphate 3-phosphatidyltransferase synthesizes phosphatidylglycerophosphate (PGP). Sixth, phosphatidylglycerophosphatase and protein-tyrosine phosphatase dephosphorylates PGP to form phosphatidylglycerol (PG). Last, cardiolipin synthase catalyzes the synthesis of cardiolipin by transferring a phosphatidyl group from a second CDP-diacylglycerol to PG. It requires a divalent metal cation cofactor.

Reactions among these elements
1. Dihydroxyacetone phosphate + NADH => Glycerol 3-phosphate + NAD; enzyme: Glycerol-3-phosphate dehydrogenase [NAD(+)], cytoplasmic (Gpd1)
2. Anteisotridecanoyl-CoA + Glycerol 3-phosphate => Coenzyme A + LysoPA(a-13:0/0:0); enzyme: Glycerol-3-phosphate acyltransferase
3. LysoPA(a-13:0/0:0) + Isohexadecanoyl-CoA => PA(a-13:0/i-16:0) + Coenzyme A; enzyme: 1-Acyl-sn-glycerol-3-phosphate acyltransferase epsilon
4. Cytidine triphosphate + PA(a-13:0/i-16:0) => Pyrophosphate + CDP-DG(a-13:0/i-16:0); enzyme: Phosphatidate cytidylyltransferase 2
5. CDP-DG(a-13:0/i-16:0) + Glycerol 3-phosphate => PGP(a-13:0/i-16:0) + Cytidine monophosphate; enzyme: CDP-diacylglycerol--glycerol-3-phosphate 3-phosphatidyltransferase, mitochondrial

Proteins
Glycerol-3-phosphate dehydrogenase [NAD(+)], cytoplasmic (Gpd1, P13707); Glycerol-3-phosphate dehydrogenase [NAD(+)], cytoplasmic (Gpd1, Q5DTS5); 1-Acyl-sn-glycerol-3-phosphate acyltransferase epsilon (Agpat5, Q9D1E8); 1-acyl-sn-glycerol-3-phosphate acyltransferase epsilon (Agpat5, Q8CGN6); Phosphatidate cytidylyltransferase 2 (Cds2, Q99L43); Phosphatidate cytidylyltransferase 2 (Cds2, Q6NSU1); CDP-diacylglycerol--glycerol-3-phosphate 3-phosphatidyltransferase, mitochondrial (Pgs1, Q8BHF7); CDP-diacylglycerol--glycerol-3-phosphate 3-phosphatidyltransferase, mitochondrial (Pgs1, Q8R4R7); Phosphatidylglycerophosphatase and protein-tyrosine phosphatase 1 (Ptpmt1, Q66GT5); Phosphatidylglycerophosphatase and protein-tyrosine phosphatase 1 (Ptpmt1, Q9D622); Glycerol-3-phosphate acyltransferase; Cardiolipin synthase

Genes in the diagram
Gpam, Crls1

Metabolites
Anteisotridecanoyl-CoA; CDP-DG(a-13:0/i-16:0); CDP-DG(i-21:0/18:2(9Z,11Z)); Coenzyme A; Cytidine monophosphate; Cytidine triphosphate; Dihydroxyacetone phosphate; Glycerol 3-phosphate; Hydrogen Ion; Isohexadecanoyl-CoA; LysoPA(a-13:0/0:0); NAD; NADH; PA(a-13:0/i-16:0); PG(16:0/16:0); PGP(a-13:0/i-16:0); Phosphate; Pyrophosphate; Water